# Chlorocyclohexane and chlorobenzene degradation - Aureimonas sp. OT7
KEGG pathway aala00361
Organism: Aureimonas sp. OT7 (Prokaryotes > Bacteria > Alphaproteobacteria > Aureimonas)
The steps and any description are KEGG's general ones. This genome's genes are matched to them by orthology.
Class: Metabolism > Xenobiotics biodegradation and metabolism

Reactions
  Chloroacetic acid => Glycolate. Chloroacetic acid + H2O <=> Glycolate + Hydrochloric acid (R05287, EC 3.8.1.3). Catalysed by haloacetate dehalogenase: IGS74_00145, IGS74_16390.
  4-Chlorocatechol => 5-Chloro-2-hydroxymuconic semialdehyde. 4-Chlorocatechol + Oxygen <=> 5-Chloro-2-hydroxymuconic semialdehyde (R05406, EC 1.13.11.2). Catalysed by catechol 2,3-dioxygenase: IGS74_17395.
